A KEGG organism pathway
Organism: Streptomyces sp. ICC1 (Prokaryotes > Bacteria > Actinomycetota > Streptomyces)
Projected from a reference pathway through KEGG orthologs, so not all of it need apply to this organism.
Only part of this genome's gene assignments is listed here.

## Reaction sequence 1 (genes listed for only part of it)
(1) D-Fructose 6-phosphate + D-Glyceraldehyde 3-phosphate <=> D-Erythrose 4-phosphate + D-Xylulose 5-phosphate (R01067, EC 2.2.1.1). Catalysed by transketolase: DRB96_21960.
(2) D-Erythrose 4-phosphate + D-Fructose 6-phosphate <=> Sedoheptulose 7-phosphate + D-Glyceraldehyde 3-phosphate. Sedoheptulose 7-phosphate + D-Glyceraldehyde 3-phosphate <=> D-Erythrose 4-phosphate + D-Fructose 6-phosphate (R08575, EC 2.2.1.2). Catalysed by transaldolase: tal (DRB96_20385), tal (DRB96_23040).
(3) Sedoheptulose 7-phosphate + D-Glyceraldehyde 3-phosphate <=> D-Ribose 5-phosphate + D-Xylulose 5-phosphate (R01641, EC 2.2.1.1). Catalysed by transketolase: DRB96_21960.
(4) D-Xylulose 5-phosphate <=> D-Ribulose 5-phosphate. D-Ribulose 5-phosphate <=> D-Xylulose 5-phosphate (R01529, EC 5.1.3.1). Catalysed by ribulose-phosphate 3-epimerase: rpe (DRB96_37735).
(5) D-Ribulose 5-phosphate <=> D-Ribose 5-phosphate. Reaction R01056.

## Reaction sequence 2 (genes listed for only part of it)
(1) L-Glutamate => N-Acetyl-L-glutamate. Acetyl-CoA + L-Glutamate <=> CoA + N-Acetyl-L-glutamate (R00259, EC 2.3.1.1). Catalysed by N-acetylglutamate synthase: DRB96_39555.
(2) N-Acetyl-L-glutamate => N-Acetyl-L-glutamate 5-phosphate. ATP + N-Acetyl-L-glutamate <=> ADP + N-Acetyl-L-glutamate 5-phosphate (R02649, EC 2.7.2.8). Catalysed by acetylglutamate kinase: argB (DRB96_04555), argB (DRB96_04975).
(3) N-Acetyl-L-glutamate 5-phosphate => N-Acetyl-L-glutamate 5-semialdehyde. Reaction R03443.
(4) N-Acetyl-L-glutamate 5-semialdehyde => N-Acetylornithine. N-Acetylornithine + 2-Oxoglutarate <=> N-Acetyl-L-glutamate 5-semialdehyde + L-Glutamate (R02283, EC 2.6.1.11). Catalysed by acetylornithine/N-succinyldiaminopimelate aminotransferase: DRB96_04550.
(5) N-Acetylornithine => L-Ornithine. Reaction R00669 or R02282.

## Reaction sequence 3
(1) Oxaloacetate + Acetyl-CoA => Citrate. Citrate + CoA <=> Acetyl-CoA + H2O + Oxaloacetate (R00351, EC 2.3.3.1). Catalysed by citrate synthase: DRB96_37765.
(2) Citrate => Isocitrate. Citrate <=> cis-Aconitate + H2O (R01325, EC 4.2.1.3). Catalysed by aconitate hydratase A / 2-methylisocitrate dehydratase: acnA (DRB96_05865). Then: Isocitrate <=> cis-Aconitate + H2O (R01900, EC 4.2.1.3). Catalysed by aconitate hydratase A / 2-methylisocitrate dehydratase: acnA. Alternatively: Citrate <=> Isocitrate (R01324, EC 4.2.1.3). Catalysed by aconitate hydratase A / 2-methylisocitrate dehydratase: acnA.
(3) Isocitrate => 2-Oxoglutarate. Isocitrate + NADP+ <=> Oxalosuccinate + NADPH + H+ (R01899, EC 1.1.1.42). Catalysed by isocitrate dehydrogenase: DRB96_35050. Then: Oxalosuccinate <=> 2-Oxoglutarate + CO2 (R00268, EC 1.1.1.42). Catalysed by isocitrate dehydrogenase: DRB96_35050. Alternatively: Isocitrate + NADP+ <=> 2-Oxoglutarate + CO2 + NADPH + H+ (R00267, EC 1.1.1.42). Catalysed by isocitrate dehydrogenase: DRB96_35050.

## Reaction sequence 4
(1) Carbamoyl phosphate + L-Ornithine => L-Citrulline. Carbamoyl phosphate + L-Ornithine <=> Orthophosphate + L-Citrulline (R01398, EC 2.1.3.3). Catalysed by ornithine carbamoyltransferase: argF (DRB96_13350).
(2) L-Citrulline + L-Aspartate => N-(L-Arginino)succinate. ATP + L-Citrulline + L-Aspartate <=> AMP + Diphosphate + N-(L-Arginino)succinate (R01954, EC 6.3.4.5). Catalysed by argininosuccinate synthase: DRB96_40485.
(3) N-(L-Arginino)succinate => L-Arginine + Fumarate. N-(L-Arginino)succinate <=> Fumarate + L-Arginine (R01086, EC 4.3.2.1). Catalysed by argininosuccinate lyase: argH (DRB96_04520).

## Reaction sequence 5 (genes listed for only part of it)
(1) Phosphoenolpyruvate + D-Erythrose 4-phosphate => 2-Dehydro-3-deoxy-D-arabino-heptonate 7-phosphate. Phosphoenolpyruvate + D-Erythrose 4-phosphate + H2O <=> 2-Dehydro-3-deoxy-D-arabino-heptonate 7-phosphate + Orthophosphate (R01826, EC 2.5.1.54). Catalysed by 3-deoxy-7-phosphoheptulonate synthase: DRB96_01130.
(2) 2-Dehydro-3-deoxy-D-arabino-heptonate 7-phosphate => 3-Dehydroquinate. Reaction R03083.
(3) 3-Dehydroquinate => 3-Dehydroshikimate. 3-Dehydroquinate <=> 3-Dehydroshikimate + H2O (R03084, EC 4.2.1.10). Catalysed by 3-dehydroquinate dehydratase I: aroD (DRB96_28050).
(4) 3-Dehydroshikimate => Shikimate. Reaction R02413.
(5) Shikimate => Shikimate 3-phosphate. Reaction R02412.
(6) Shikimate 3-phosphate => 5-O-(1-Carboxyvinyl)-3-phosphoshikimate. Phosphoenolpyruvate + Shikimate 3-phosphate <=> Orthophosphate + 5-O-(1-Carboxyvinyl)-3-phosphoshikimate (R03460, EC 2.5.1.19). Catalysed by 3-phosphoshikimate 1-carboxyvinyltransferase: aroA (DRB96_08010), aroA (DRB96_12530), aroA (DRB96_21955).
(7) 5-O-(1-Carboxyvinyl)-3-phosphoshikimate => Chorismate. 5-O-(1-Carboxyvinyl)-3-phosphoshikimate <=> Chorismate + Orthophosphate (R01714, EC 4.2.3.5). Catalysed by chorismate synthase: aroC (DRB96_04085), aroC (DRB96_12535).

## Further reactions
3-Methyl-2-oxobutanoic acid <=> L-Valine. L-Valine + 2-Oxoglutarate <=> 3-Methyl-2-oxobutanoic acid + L-Glutamate (R01214, EC 2.6.1.42). Catalysed by branched-chain amino acid aminotransferase: DRB96_09560, DRB96_24910.
(S)-3-Methyl-2-oxopentanoic acid <=> L-Isoleucine. L-Isoleucine + 2-Oxoglutarate <=> (S)-3-Methyl-2-oxopentanoic acid + L-Glutamate (R02199, EC 2.6.1.42). Catalysed by branched-chain amino acid aminotransferase: DRB96_09560, DRB96_24910.
4-Phospho-L-aspartate => L-Aspartate 4-semialdehyde. L-Aspartate 4-semialdehyde + Orthophosphate + NADP+ <=> 4-Phospho-L-aspartate + NADPH + H+ (R02291, EC 1.2.1.11). Catalysed by aspartate-semialdehyde dehydrogenase: DRB96_13035.
meso-2,6-Diaminoheptanedioate => L-Lysine. meso-2,6-Diaminoheptanedioate <=> L-Lysine + CO2 (R00451, EC 4.1.1.20). Catalysed by diaminopimelate decarboxylase: DRB96_32115, lysA (DRB96_32315).
2,3,4,5-Tetrahydrodipicolinate => N-Succinyl-2-L-amino-6-oxoheptanedioate. Succinyl-CoA + 2,3,4,5-Tetrahydrodipicolinate + H2O <=> CoA + N-Succinyl-2-L-amino-6-oxoheptanedioate (R04365, EC 2.3.1.117). Catalysed by 2,3,4,5-tetrahydropyridine-2,6-dicarboxylate N-succinyltransferase: dapD (DRB96_18785).
N-Succinyl-2-L-amino-6-oxoheptanedioate => N-Succinyl-LL-2,6-diaminoheptanedioate. N-Succinyl-LL-2,6-diaminoheptanedioate + 2-Oxoglutarate <=> N-Succinyl-2-L-amino-6-oxoheptanedioate + L-Glutamate (R04475, EC 2.6.1.17). Catalysed by acetylornithine/N-succinyldiaminopimelate aminotransferase: DRB96_04550; N-succinyldiaminopimelate aminotransferase: DRB96_00405.
L-Homocysteine => L-Methionine. 5-Methyltetrahydrofolate + L-Homocysteine <=> Tetrahydrofolate + L-Methionine (R00946, EC 2.1.1.13). Catalysed by 5-methyltetrahydrofolate--homocysteine methyltransferase: argS (DRB96_27755).
3-Phospho-D-glyceroyl phosphate <=> 3-Phospho-D-glycerate. ATP + 3-Phospho-D-glycerate <=> ADP + 3-Phospho-D-glyceroyl phosphate (R01512, EC 2.7.2.3). Catalysed by phosphoglycerate kinase: pgk (DRB96_20425).
Phosphoenolpyruvate => Pyruvate. ATP + Pyruvate <=> ADP + Phosphoenolpyruvate (R00200, EC 2.7.1.40). Catalysed by pyruvate kinase: pyk (DRB96_20545), pyk (DRB96_29985).
L-Cystathionine => L-Cysteine. L-Cystathionine + H2O <=> L-Cysteine + Ammonia + 2-Oxobutanoate (R01001, EC 4.4.1.1). Catalysed by cystathionine gamma-lyase: DRB96_11410.
L-Arginine => L-Ornithine + Urea. L-Arginine + H2O <=> L-Ornithine + Urea (R00551, EC 3.5.3.1). Catalysed by arginase: DRB96_40160.
O-Phospho-L-homoserine => L-Threonine. O-Phospho-L-homoserine + H2O <=> L-Threonine + Orthophosphate (R01466, EC 4.2.3.1). Catalysed by threonine synthase: DRB96_04365.
D-Fructose 1,6-bisphosphate <=> D-Glyceraldehyde 3-phosphate. D-Fructose 1,6-bisphosphate <=> Glycerone phosphate + D-Glyceraldehyde 3-phosphate (R01068, EC 4.1.2.13). Catalysed by fructose-bisphosphate aldolase, class II: DRB96_09075.
(S)-1-Pyrroline-5-carboxylate => L-Proline. L-Proline + NADP+ <=> (S)-1-Pyrroline-5-carboxylate + NADPH + H+ (R01251, EC 1.5.1.2). Catalysed by pyrroline-5-carboxylate reductase: proC (DRB96_37865).
(R)-2-Methylmalate => 2-Methylmaleate. (R)-2-Methylmalate <=> 2-Methylmaleate + H2O (R03896, EC 4.2.1.35). Catalysed by 3-isopropylmalate/(R)-2-methylmalate dehydratase large subunit: leuC (DRB96_23330); 3-isopropylmalate/(R)-2-methylmalate dehydratase small subunit: leuD (DRB96_23335).
2-Methylmaleate => D-erythro-3-Methylmalate. 2-Methylmaleate + H2O <=> D-erythro-3-Methylmalate (R03898, EC 4.2.1.35). Catalysed by 3-isopropylmalate/(R)-2-methylmalate dehydratase large subunit: leuC; 3-isopropylmalate/(R)-2-methylmalate dehydratase small subunit: leuD.
3-Phosphonooxypyruvate <=> O-Phospho-L-serine. O-Phospho-L-serine + 2-Oxoglutarate <=> 3-Phosphonooxypyruvate + L-Glutamate (R04173, EC 2.6.1.52). Catalysed by phosphoserine aminotransferase: serC (DRB96_19650).
Chorismate <=> Prephenate (R01715, EC 5.4.99.5). Catalysed by chorismate mutase: aroH (DRB96_10960).
1-(5-Phospho-D-ribosyl)-ATP => Phosphoribosyl-AMP. 1-(5-Phospho-D-ribosyl)-ATP + H2O <=> Phosphoribosyl-AMP + Diphosphate (R04035, EC 3.6.1.31). Catalysed by phosphoribosyl-ATP pyrophosphohydrolase: DRB96_15035.
alpha-Isopropylmalate => (2R,3S)-3-Isopropylmalate. (2R,3S)-3-Isopropylmalate <=> alpha-Isopropylmalate (R10170, EC 4.2.1.33). Catalysed by 3-isopropylmalate/(R)-2-methylmalate dehydratase large subunit: leuC; 3-isopropylmalate/(R)-2-methylmalate dehydratase small subunit: leuD.
L-Aspartate => L-Asparagine. ATP + L-Aspartate + L-Glutamine + H2O <=> AMP + Diphosphate + L-Asparagine + L-Glutamate (R00578, EC 6.3.5.4). Catalysed by asparagine synthase (glutamine-hydrolysing): DRB96_06805.
L-Glutamate => L-Glutamine. ATP + L-Glutamate + Ammonia <=> ADP + Orthophosphate + L-Glutamine (R00253, EC 6.3.1.2). Catalysed by glutamine synthetase: glnA (DRB96_01505).
L-Glutamine => L-Glutamate. 2 L-Glutamate + NADP+ <=> L-Glutamine + 2-Oxoglutarate + NADPH + H+ (R00114, EC 1.4.1.13). Catalysed by glutamate synthase (NADPH) small chain: gltD (DRB96_33490).
L-Threonine <=> Glycine. L-Threonine <=> Glycine + Acetaldehyde (R00751, EC 4.1.2.48). Catalysed by threonine aldolase: DRB96_23005.
Glycine <=> L-Serine. 5,10-Methylenetetrahydrofolate + Glycine + H2O <=> Tetrahydrofolate + L-Serine (R00945, EC 2.1.2.1). Catalysed by glycine hydroxymethyltransferase: DRB96_35685.
2-Oxoglutarate <=> L-Glutamate. L-Alanine + 2-Oxoglutarate <=> Pyruvate + L-Glutamate (R00258, EC 2.6.1.2). Catalysed by alanine-synthesizing transaminase: DRB96_29325.
(S)-1-Pyrroline-5-carboxylate => L-Proline. L-Proline + NAD+ <=> (S)-1-Pyrroline-5-carboxylate + NADH + H+ (R01248, EC 1.5.1.2). Catalysed by pyrroline-5-carboxylate reductase: proC.
L-Histidinol => L-Histidine. L-Histidinol + 2 NAD+ + H2O <=> L-Histidine + 2 NADH + 2 H+ (R01158, EC 1.1.1.23). Catalysed by histidinol dehydrogenase: hisD (DRB96_19075).
L-Leucine <=> 4-Methyl-2-oxopentanoate. L-Leucine + 2-Oxoglutarate <=> 4-Methyl-2-oxopentanoate + L-Glutamate (R01090, EC 2.6.1.42). Catalysed by branched-chain amino acid aminotransferase: DRB96_09560, DRB96_24910.

This pathway is Biosynthesis of amino acids - Streptomyces sp. ICC1.
KEGG pathway stii01230
Class: Pathway map

This map presents a modular architecture of the biosynthesis pathways of twenty amino acids, which may be viewed as consisting of the core part and its extensions. The core part is the KEGG module for conversion of three-carbon compounds from glyceraldehyde-3P to pyruvate, together with the pathways around serine and glycine. This KEGG module is the most conserved one in the KEGG MODULE database and is found in almost all the completely sequenced genomes. The extensions are the pathways containing the reaction modules RM001, RM033, RM032, and RM002 for biosynthesis of branched-chain amino acids (left) and basic amino acids (bottom), and the pathways for biosynthesis of histidine and aromatic amino acids (top right). It is interesting to note that the so-called essential amino acids that cannot be synthesized in human and other organisms generally appear in these extensions. Furthermore, the bottom extension of basic amino acids appears to be most divergent containing multiple pathways for lysine biosynthesis and multiple gene sets for arginine biosynthesis.

## Modules complete in this genome
Valine/isoleucine biosynthesis, pyruvate => valine / 2-oxobutanoate => isoleucine (M00019)
Histidine biosynthesis, PRPP => histidine (M00026)
Ornithine biosynthesis, glutamate => ornithine (M00028)
Citrate cycle, first carbon oxidation, oxaloacetate => 2-oxoglutarate (M00010)
Glycolysis, core module involving three-carbon compounds (M00002)
Pentose phosphate pathway, non-oxidative phase, fructose-6P => ribose-5P (M00007)
Proline biosynthesis, glutamate => proline (M00015)
Lysine biosynthesis, succinyl-DAP pathway, aspartate => lysine (M00016)
Isoleucine biosynthesis, threonine => 2-oxobutanoate => isoleucine (M00570)
Leucine biosynthesis, 2-oxoisovalerate => 2-oxoisocaproate (M00432)
Arginine biosynthesis, ornithine => arginine (M00844)
